MetaCyc:photorespiration III in an organism or community that the file does not name
Subsystem of Model Exported from COBRA Toolbox (emilpaulitz/PCM), a genome-scale metabolic model of an organism or community that the file does not name. It holds 4 reactions and 9 genes.

1. RuBisCO, EC 4.1.1.39
   O2, oxygen + Ribulose 1,5-bisphosphate + 3 rubisco carboxylation/oxygenation constraint → 2 H+, proton + 3-Phosphoglycerate + 2-Phosphoglycolate  (chloroplast)
   Genes: (ATSah_0_CG10300 and ATSah_0_1G59540) or (ATSah_0_CG10740 and ATSah_0_1G59540) or (ATSah_0_CG10820 and ATSah_0_1G59540) or (ATSah_0_CG10840 and ATSah_0_1G59540) or (ATSah_0_CG10300 and ATSah_0_5G37600) or (ATSah_0_CG10300 and ATSah_0_5G37610) or (ATSah_0_CG10740 and ATSah_0_5G37600) or (ATSah_0_CG10740 and ATSah_0_5G37610) or (ATSah_0_CG10820 and ATSah_0_5G37600) or (ATSah_0_CG10820 and ATSah_0_5G37610) or (ATSah_0_CG10840 and ATSah_0_5G37600) or (ATSah_0_CG10840 and ATSah_0_5G37610)

2. 2-phosphoglycolate phosphohydrolase, EC 3.1.3.18
   H2O, water + 2-Phosphoglycolate → Orthophosphate + Glycolate  (chloroplast)
   Genes: ATSah_0_5G36340

3. D-glycerate:NAD+ 2-oxidoreductase, EC 1.1.1.26, 1.1.1.29, 1.1.1.81
   Nicotinamide adenine dinucleotide - reduced + Hydroxypyruvate → Nicotinamide adenine dinucleotide + Glycerate  (chloroplast)
   Note: Imported from aragem model, gpr from Uniprot

4. GCEA kinase, EC 2.7.1.31
   Adenosine 5-triphosphate + Glycerate → Adenosine 5-diphosphate + H+, proton + 3-Phosphoglycerate  (chloroplast)
   Genes: ATSah_0_1G72200

Genes: ATSah_0_5G36340, ATSah_0_1G72200, ATSah_0_CG10300, ATSah_0_1G59540, ATSah_0_CG10740, ATSah_0_CG10820, ATSah_0_CG10840, ATSah_0_5G37600, ATSah_0_5G37610